Vitamin B2 metabolism in Salmonella enterica subsp enterica serovar Agona str 46 E 09
Subsystem of AGORA2 Salmonella enterica subsp enterica serovar Agona str 46 E 09, a genome-scale metabolic model of Salmonella enterica subsp enterica serovar Agona str 46 E 09, version 2.01. It holds 15 reactions and 19 genes.

reaction | equation | compartment | EC | gene rule | PMID
3,4-Dihydroxy-2-butanone-4-phosphate synthase | D-ribulose 5-phosphate(2-) => 3,4-dihydroxy-2-butanone 4-phosphate + Formate + H+ | cytosol | 4.1.99.12 | 1265623.3.3932_6.peg | -
riboflavin synthase | 4-(1-D-Ribitylamino)-5-aminouracil + 3,4-dihydroxy-2-butanone 4-phosphate => 6,7-Dimethyl-8-(1-D-ribityl)lumazine + 2 H2O + phosphate | cytosol | 2.5.1.9 | 1265623.3.3497_8.peg | -
riboflavin synthase | 2 6,7-Dimethyl-8-(1-D-ribityl)lumazine => 4-(1-D-Ribitylamino)-5-aminouracil + Riboflavin | cytosol | 2.5.1.9 | 1265623.3.307_10.peg | -
CTP:riboflavin 5-phosphotransferase | CTP + Riboflavin <=> CDP + FMN + H+ | cytosol | - | WP_000706466.1 | -
Acid Phosphatase (FMN) | FMN + H2O => phosphate + Riboflavin | cytosol | 3.1.3.2 | WP_000985574.1 or WP_000217910.1 | -
Riboflavin Kinase | ATP + Riboflavin => ADP + FMN + H+ | cytosol | 2.7.1.26 | 1265623.3.861_19_17.peg | -
FMN Adenylyltransferase | ATP + FMN + H+ => FAD + Diphosphate | cytosol | 2.7.7.2 | 1265623.3.861_19_17.peg | -
diaminohydroxyphosphoribosylaminopryrimidine deaminase (25drapp) | 2,5-Diamino-6-(ribosylamino)-4-(3H)-pyrimidinone 5-phosphate + H2O + H+ => 5-Amino-6-(5-phosphoribosylamino)uracil + Ammonium | cytosol | 3.5.4.26 | 1265623.3.3496_2_5.peg | -
5-amino-6-(5-phosphoribosylamino)uracil reductase | 5-Amino-6-(5-phosphoribosylamino)uracil + H+ + NADPH => 5-Amino-6-(5-phosphoribitylamino)uracil + NADP+ | cytosol | 1.1.1.193 | 1265623.3.3496_2_5.peg | -
pyrimidine phosphatase | 5-Amino-6-(5-phosphoribitylamino)uracil + H2O => 4-(1-D-Ribitylamino)-5-aminouracil + phosphate | cytosol | 3.1.3.- | WP_000830109.1 | -
Ferroxidase | 4 Fe2+ + 4 H+ + O2 => 4 Fe3+ + 2 H2O | cytosol | 1.16.3.1 | SA46_RS21150 | -
GTP cyclohydrolase II | GTP + 3 H2O => 2,5-Diamino-6-hydroxy-4-(5-phosphoribosylamino)-pyrimidine + Formate + 2 H+ + Diphosphate | cytosol | 3.5.4.25 | 1265623.3.1341.peg | -
diaminohydroxyphosphoribosylaminopyrimidine deaminase | 2,5-Diamino-6-hydroxy-4-(5-phosphoribosylamino)-pyrimidine + H2O + H+ => 5-Amino-6-(5-phosphoribosylamino)uracil + Ammonium | cytosol | 3.5.4.26 | (SA46_RS23175 or SA46_RS22625) and (SA46_RS23175 or SA46_RS22625) | -
GTP diphosphokinase | ATP + GTP => AMP + Guanosine 3-diphosphate 5-triphosphate + H+ | cytosol | 2.7.6.5 | SA46_RS17725 or SA46_RS27140 | -
5-Nucleotidase (dTMP) | H2O + NMN => phosphate + N-Ribosylnicotinamide | cytosol | 3.1.3.35, 3.1.3.5, 3.1.3.89 | (SA46_RS10915 or SA46_RS12745 or SA46_RS19650) or SA46_RS26690 | -

Genes: WP_000985574.1, WP_000217910.1, 1265623.3.3496_2_5.peg, 1265623.3.3932_6.peg, SA46_RS23175, SA46_RS22625, SA46_RS21150, 1265623.3.861_19_17.peg, 1265623.3.1341.peg, SA46_RS17725, SA46_RS27140, SA46_RS10915, SA46_RS12745, SA46_RS19650, SA46_RS26690, WP_000830109.1, WP_000706466.1, 1265623.3.3497_8.peg, 1265623.3.307_10.peg